Glycolysis / Gluconeogenesis - Actinobacillus genomosp. 2
KEGG pathway agk00010
Organism: Actinobacillus genomosp. 2 (Prokaryotes > Bacteria > other Gammaproteobacteria > Actinobacillus)
Projected from a reference pathway through KEGG orthologs, so not all of it need apply to this organism.
Class: Metabolism > Carbohydrate metabolism

Glycolysis is the process of converting glucose into pyruvate and generating small amounts of ATP (energy) and NADH (reducing power). It is a central pathway that produces important precursor metabolites: six-carbon compounds of glucose-6P and fructose-6P and three-carbon compounds of glycerone-P, glyceraldehyde-3P, glycerate-3P, phosphoenolpyruvate, and pyruvate. Acetyl-CoA, another important precursor metabolite, is produced by oxidative decarboxylation of pyruvate. When the enzyme genes of this pathway are examined in completely sequenced genomes, the reaction steps of three-carbon compounds from glycerone-P to pyruvate form a conserved core module, which is found in almost all organisms and which sometimes contains operon structures in bacterial genomes. Gluconeogenesis is a synthesis pathway of glucose from noncarbohydrate precursors. It is essentially a reversal of glycolysis with minor variations of alternative paths.

## Glycolysis (Embden-Meyerhof pathway), glucose => pyruvate (module M00001, partly present)
1) alpha-D-Glucose => alpha-D-Glucose 6-phosphate. Reaction R01786 or R02189 or R09085. No gene is listed for this step.
2) alpha-D-Glucose 6-phosphate <=> D-Fructose 6-phosphate (R13199, EC 5.3.1.9). Catalysed by glucose-6-phosphate isomerase: pgi (NYR60_04560).
3) D-Fructose 6-phosphate => D-Fructose 1,6-bisphosphate. ATP + D-Fructose 6-phosphate <=> ADP + D-Fructose 1,6-bisphosphate (R00756, EC 2.7.1.11). Catalysed by 6-phosphofructokinase 1: pfkA (NYR60_01160).
4) D-Fructose 1,6-bisphosphate <=> Glycerone phosphate + D-Glyceraldehyde 3-phosphate (R01068, EC 4.1.2.13). Catalysed by fructose-bisphosphate aldolase, class II: fbaA (NYR60_00465).
5) Glycerone phosphate <=> D-Glyceraldehyde 3-phosphate. D-Glyceraldehyde 3-phosphate <=> Glycerone phosphate (R01015, EC 5.3.1.1). Catalysed by triosephosphate isomerase (TIM): tpiA (NYR60_06340).
6) D-Glyceraldehyde 3-phosphate <=> 3-Phospho-D-glyceroyl phosphate. D-Glyceraldehyde 3-phosphate + Orthophosphate + NAD+ <=> 3-Phospho-D-glyceroyl phosphate + NADH + H+ (R01061, EC 1.2.1.12). Catalysed by glyceraldehyde 3-phosphate dehydrogenase (phosphorylating): gap (NYR60_02435).
7) 3-Phospho-D-glyceroyl phosphate <=> 3-Phospho-D-glycerate. ATP + 3-Phospho-D-glycerate <=> ADP + 3-Phospho-D-glyceroyl phosphate (R01512, EC 2.7.2.3). Catalysed by phosphoglycerate kinase: NYR60_00460.
8) 3-Phospho-D-glycerate <=> 2-Phospho-D-glycerate. Reaction R01518. No gene is listed for this step.
9) 2-Phospho-D-glycerate <=> Phosphoenolpyruvate. 2-Phospho-D-glycerate <=> Phosphoenolpyruvate + H2O (R00658, EC 4.2.1.11). Catalysed by enolase 1/2/3: eno (NYR60_01215).
10) Phosphoenolpyruvate => Pyruvate. ATP + Pyruvate <=> ADP + Phosphoenolpyruvate (R00200, EC 2.7.1.40). Catalysed by pyruvate kinase: pyk (NYR60_01080).

## Gluconeogenesis, oxaloacetate => fructose-6P (module M00003, partly present)
1) Oxaloacetate => Phosphoenolpyruvate. ATP + Oxaloacetate <=> ADP + Phosphoenolpyruvate + CO2 (R00341, EC 4.1.1.49). Catalysed by phosphoenolpyruvate carboxykinase (ATP): pckA (NYR60_02520).
2) Phosphoenolpyruvate <=> 2-Phospho-D-glycerate. Reaction R00658 (eno), as in step 9 of module M00001.
3) 2-Phospho-D-glycerate <=> 3-Phospho-D-glycerate. Reaction R01518. No gene is listed for this step.
4) 3-Phospho-D-glycerate <=> 3-Phospho-D-glyceroyl phosphate. Reaction R01512 (NYR60_00460), as in step 7 of module M00001.
5) 3-Phospho-D-glyceroyl phosphate <=> D-Glyceraldehyde 3-phosphate. Reaction R01061 (gap), as in step 6 of module M00001.
6) D-Glyceraldehyde 3-phosphate <=> Glycerone phosphate. Reaction R01015 (tpiA), as in step 5 of module M00001.
7) Glycerone phosphate + D-Glyceraldehyde 3-phosphate <=> D-Fructose 1,6-bisphosphate. Reaction R01068 (fbaA), as in step 4 of module M00001.
8) D-Fructose 1,6-bisphosphate => D-Fructose 6-phosphate. D-Fructose 1,6-bisphosphate + H2O <=> D-Fructose 6-phosphate + Orthophosphate (R00762, EC 3.1.3.11). Catalysed by fructose-1,6-bisphosphatase I: fbp (NYR60_08930).

## Further reactions
- alpha-D-Glucose <=> beta-D-Glucose (R01602, EC 5.1.3.3). Catalysed by aldose 1-epimerase: NYR60_03775.
- alpha-D-Glucose 6-phosphate <=> beta-D-Glucose 6-phosphate (R02739, EC 5.1.3.15, 5.3.1.9). Catalysed by glucose-6-phosphate 1-epimerase: NYR60_06030; glucose-6-phosphate isomerase: pgi.
- alpha-D-Glucose 6-phosphate <=> beta-D-Fructose 6-phosphate (R02740, EC 5.3.1.9). Catalysed by glucose-6-phosphate isomerase: pgi.
- Acetaldehyde <=> Acetate. Acetaldehyde + NAD+ + H2O <=> Acetate + NADH + H+ (R00710, EC 1.2.1.3). Catalysed by aldehyde dehydrogenase (NAD+): NYR60_05670, NYR60_09215.
- Ethanol <=> Acetaldehyde. Ethanol + NADP+ <=> Acetaldehyde + NADPH + H+ (R00746, EC 1.1.1.2). Catalysed by alcohol dehydrogenase (NADP+): NYR60_05760.
- Ethanol <=> Acetaldehyde. Ethanol + NAD+ <=> Acetaldehyde + NADH + H+ (R00754, EC 1.1.1.1). Catalysed by S-(hydroxymethyl)glutathione dehydrogenase / alcohol dehydrogenase: NYR60_00690; acetaldehyde dehydrogenase / alcohol dehydrogenase: adhE (NYR60_01675).
- D-Glucose => alpha-D-Glucose 6-phosphate. Protein N(pi)-phospho-L-histidine + D-Glucose <=> Protein histidine + alpha-D-Glucose 6-phosphate (R02738, EC 2.7.1.199). Catalysed by sugar PTS system EIIA component: crr (NYR60_05550).
- Salicin => Salicin 6-phosphate. Protein N(pi)-phospho-L-histidine + Salicin <=> Protein histidine + Salicin 6-phosphate (R04394, EC 2.7.1.-). Catalysed by sugar PTS system EIIA component: crr.
- Arbutin => Arbutin 6-phosphate. Protein N(pi)-phospho-L-histidine + Arbutin <=> Protein histidine + Arbutin 6-phosphate (R05132, EC 2.7.1.-). Catalysed by sugar PTS system EIIA component: crr.
